One subsystem of GCA_000828055.2 (dienerlab/2026_strain_course), a genome-scale metabolic model of an organism or community that the file does not name: 6 reactions and 11 genes.

- H+ + Pyruvate + Glyceraldehyde3-phosphate → CO2 + 1-deoxy-D-xylulose5-phosphate in the cytosol. 1-Deoxy-D-xylulose-5-phosphate pyruvate-lyase (carboxylating) (EC 2.2.1.7), encoded by CP010523_2_4009.
- 1-deoxy-D-xylulose5-phosphate + Iminoglycine + C-terminal Gly-NH-CH(2)-C(O)SH residue → 2 H2O + (2R,5Z)-4-methyl-5-[2-(phosphonatooxy)ethylidene]-2,5-dihydro-1,3-thiazole-2-carboxylate + C-terminal Gly-Gly residue in the cytosol. thiazole synthase (EC 2.8.1.10), encoded by CP010523_2_4862.
- ATP + C-terminal Gly-Gly residue → PPi + Adenylated-ThiS-Proteins in the cytosol. ATP:[ThiS] adenylyltransferase (EC 2.7.7.73), encoded by CP010523_2_1714 or CP010523_2_3516 or CP010523_2_4860.
- 2 Reducedferredoxin + a ThiI persulfide + Adenylated-ThiS-Proteins → AMP + 2 Oxidizedferredoxin + a [ThiI sulfur-carrier protein]-L-cysteine + C-terminal Gly-NH-CH(2)-C(O)SH residue in the cytosol. RXN-9788 (EC 2.8.1.7), encoded by CP010523_2_1249 or CP010523_2_1664 or CP010523_2_1716 or CP010523_2_2060 or CP010523_2_933.
- L-Cysteine + a [ThiI sulfur-carrier protein]-L-cysteine → L-Alanine + a ThiI persulfide in the cytosol. RXN-9787 (EC 2.8.1.7), encoded by CP010523_2_1249 or CP010523_2_1664 or CP010523_2_1716 or CP010523_2_2060 or CP010523_2_933.
- NADPH + S-Adenosyl-L-methionine + L-Tyrosine → H+ + NADP + L-Methionine + 5'-Deoxyadenosine + p-Cresol + Iminoglycine in the cytosol. 2-iminoacetate synthase (EC 4.1.99.19), encoded by CP010523_2_4863.

Subsystem: thiazole component of thiamine diphosphate biosynthesis I